One subsystem of 467094.0 (lanl/friendlyNets), a genome-scale metabolic model of Ilumatobacter coccineus: 5 reactions and 5 genes.
The model file names no subsystems; reactions are grouped by the subsystem or pathway that their identifiers have in BiGG, VMH, KEGG or MetaCyc, so a group may be only a fragment of its pathway.

- ATP + PRPP -> Phosphoribosyl-ATP + PPi + H+ in the cytosol. 1-(5-phospho-D-ribosyl)-ATP:diphosphate phospho-alpha-D-ribosyl-transferase (EC 2.4.2.17), encoded by PIE33953.1.
- L-histidinol-phosphate + H2O -> L-Histidinol + Phosphate in the cytosol. L-Histidinol-phosphate phosphohydrolase (EC 3.1.3.15), encoded by PIE34605.1.
- Phosphoribosyl-AMP + H2O <-> phosphoribosylformiminoaicar-phosphate in the cytosol. 1-(5-phospho-D-ribosyl)-AMP 1,6-hydrolase (EC 3.5.4.19), encoded by PIE32027.1.
- phosphoribulosylformimino-AICAR-phosphate + L-Glutamine -> D-erythro-imidazol-glycerol-phosphate + L-Glutamate + 2 H+ + AICAR in the cytosol. Imidazole-glycerol-3-phosphate synthase (EC 2.4.2.-, 4.1.3.-, 4.3.2.10), encoded by PIE32034.1.
- Imidazole acetaldehyde + H2O + NAD -> 4-Imidazoleacetate + NADH + 2 H+ in the cytosol. Imidazole acetaldehyde:NAD+ oxidoreductase (EC 1.2.1.3), encoded by PIE31768.1.

Subsystem: Histidine metabolism